Cardiolipin Biosynthesis CL(i-12:0/i-13:0/i-12:0/a-15:0) (SMP0051496, PW052404)

Organism: Homo sapiens
Category: Disease

Summary:
Cardiolipin (CL) is an important component of the inner mitochondrial membrane where it constitutes about 20% of the total lipid composition. It is essential for the optimal function of numerous enzymes that are involved in mitochondrial energy metabolism. (Wikipedia) Cardiolipin biosynthesis occurs mainly in the mitochondria, but there also exists an alternative synthesis route for CDP-diacylglycerol that takes place in the endoplasmic reticulum. This second route may supplement this pathway. All membrane-localized enzymes are coloured dark green in the image. First, dihydroxyacetone phosphate (or glycerone phosphate) from glycolysis is used by the cytosolic enzyme glycerol-3-phosphate dehydrogenase [NAD(+)] to synthesize sn-glycerol 3-phosphate. Second, the mitochondrial outer membrane enzyme glycerol-3-phosphate acyltransferase esterifies an acyl-group to the sn-1 position of sn-glycerol 3-phosphate to form 1-acyl-sn-glycerol 3-phosphate (lysophosphatidic acid or LPA). Third, the enzyme 1-acyl-sn-glycerol-3-phosphate acyltransferase converts LPA into phosphatidic acid (PA or 1,2-diacyl-sn-glycerol 3-phosphate) by esterifying an acyl-group to the sn-2 position of the glycerol backbone. PA is then transferred to the inner mitochondrial membrane to continue cardiolipin synthesis. Fourth, magnesium-dependent phosphatidate cytidylyltransferase catalyzes the conversion of PA into CDP-diacylglycerol. Fifth, CDP-diacylglycerol--glycerol-3-phosphate 3-phosphatidyltransferase synthesizes phosphatidylglycerophosphate (PGP). Sixth, phosphatidylglycerophosphatase and protein-tyrosine phosphatase dephosphorylates PGP to form phosphatidylglycerol (PG). Last, cardiolipin synthase catalyzes the synthesis of cardiolipin by transferring a phosphatidyl group from a second CDP-diacylglycerol to PG. It requires a divalent metal cation cofactor. Newly synthesized cardiolipins undergo remodeling, a process carried out by the enzyme tafazzin. A mutated tafazzin gene disrupts this post-synthetic remodeling and causes Barth syndrome (BTHS), an X-linked human disease (PMID: 16973164). BTHS patients seem to lack acyl specificity and consequently, many potential cardiolipin species can exist (PMID: 16226238).

Reactions and transport:
1. NADH + Dihydroxyacetone phosphate + Hydrogen Ion => NAD + Glycerol 3-phosphate; catalyst: Glycerol-3-phosphate dehydrogenase [NAD(+)], cytoplasmic (GPD1)
2. Isododecanoyl-CoA + Glycerol 3-phosphate => Coenzyme A + LPA(i-12:0/0:0); catalyst: Glycerol-3-phosphate acyltransferase 1, mitochondrial (GPAM)
3. LPA(i-12:0/0:0) + Isotridecanoyl-CoA => PA(i-12:0/i-13:0) + Coenzyme A; catalyst: 1-acyl-sn-glycerol-3-phosphate acyltransferase epsilon (AGPAT5)
4. PA(i-12:0/i-13:0) + Cytidine triphosphate => Pyrophosphate + CDP-DG(i-12:0/i-13:0); catalyst: Phosphatidate cytidylyltransferase 2 (CDS2); EC 2.7.7.41
5. CDP-DG(i-12:0/i-13:0) + Glycerol 3-phosphate => Cytidine monophosphate + PGP(i-12:0/i-13:0); catalyst: CDP-diacylglycerol--glycerol-3-phosphate 3-phosphatidyltransferase, mitochondrial (PGS1); EC 2.7.8.5
6. Water + PGP(i-12:0/i-13:0) => PG(i-12:0/i-13:0) + Phosphate; catalyst: Phosphatidylglycerophosphatase and protein-tyrosine phosphatase 1 (PTPMT1)
7. CDP-DG(i-12:0/a-15:0) + PG(i-12:0/i-13:0) => Cytidine monophosphate + CL(i-12:0/i-13:0/i-12:0/a-15:0); catalyst: Cardiolipin synthase (CRLS1)

Linked pathways:
Glycolysis via Dihydroxyacetone phosphate

Proteins:
Phosphatidate cytidylyltransferase 2 (CDS2, O95674); Cardiolipin synthase (CRLS1, Q9UJA2); CDP-diacylglycerol--glycerol-3-phosphate 3-phosphatidyltransferase, mitochondrial (PGS1, Q32NB8); Glycerol-3-phosphate acyltransferase 1, mitochondrial (GPAM, Q9HCL2); Glycerol-3-phosphate dehydrogenase [NAD(+)], cytoplasmic (GPD1, P21695); Phosphatidylglycerophosphatase and protein-tyrosine phosphatase 1 (PTPMT1, Q8WUK0); 1-acyl-sn-glycerol-3-phosphate acyltransferase epsilon (AGPAT5, Q9NUQ2)

Metabolites:
CDP-DG(i-12:0/a-15:0); CDP-DG(i-12:0/i-13:0); CL(i-12:0/i-13:0/i-12:0/a-15:0); Coenzyme A; Cytidine monophosphate; Cytidine triphosphate; Dihydroxyacetone phosphate; Glycerol 3-phosphate; Hydrogen Ion; Isododecanoyl-CoA; Isotridecanoyl-CoA; LPA(i-12:0/0:0); NAD; NADH; PA(i-12:0/i-13:0); PG(i-12:0/i-13:0); PGP(i-12:0/i-13:0); Phosphate; Pyrophosphate; Water

References:
PMID 16678169, PMID 21173190, PMID 22409430, PMID 18238778, PMID 16460752, PMID 24549054, PMID 7772607, PMID 14702039, PMID 17974005